# 2-Oxocarboxylic acid metabolism - Helicobacter pylori G27
KEGG pathway hpg01210
Organism: Helicobacter pylori G27 (Prokaryotes > Bacteria > Campylobacterota > Helicobacter)
The steps and any description are KEGG's general ones. This genome's genes are matched to them by orthology.
Class: Pathway map

[Citrate cycle, first carbon oxidation, oxaloacetate => 2-oxoglutarate (module M00010, complete in this genome)]
1. Oxaloacetate + Acetyl-CoA => Citrate. Citrate + CoA <=> Acetyl-CoA + H2O + Oxaloacetate (R00351, EC 2.3.3.1). Catalysed by citrate synthase: gltA (HPG27_23).
2. Citrate => Isocitrate. Citrate <=> cis-Aconitate + H2O (R01325, EC 4.2.1.3). Catalysed by aconitate hydratase 2 / 2-methylisocitrate dehydratase: HPG27_736. Then: Isocitrate <=> cis-Aconitate + H2O (R01900, EC 4.2.1.3). Catalysed by aconitate hydratase 2 / 2-methylisocitrate dehydratase: HPG27_736. Alternatively: Citrate <=> Isocitrate (R01324, EC 4.2.1.3). Catalysed by aconitate hydratase 2 / 2-methylisocitrate dehydratase: HPG27_736.
3. Isocitrate => 2-Oxoglutarate. Isocitrate + NADP+ <=> Oxalosuccinate + NADPH + H+ (R01899, EC 1.1.1.42). Catalysed by isocitrate dehydrogenase: icd (HPG27_24). Then: Oxalosuccinate <=> 2-Oxoglutarate + CO2 (R00268, EC 1.1.1.42). Catalysed by isocitrate dehydrogenase: icd. Alternatively: Isocitrate + NADP+ <=> 2-Oxoglutarate + CO2 + NADPH + H+ (R00267, EC 1.1.1.42). Catalysed by isocitrate dehydrogenase: icd.

[Valine/isoleucine biosynthesis, pyruvate => valine / 2-oxobutanoate => isoleucine (module M00019, partly present)]
1. Pyruvate => (S)-2-Acetolactate. Reaction R00226. No gene is listed for this step.
2. (S)-2-Acetolactate <=> 3-Hydroxy-3-methyl-2-oxobutanoic acid (R05071, EC 1.1.1.86). Catalysed by ketol-acid reductoisomerase: HPG27_312.
3. 3-Hydroxy-3-methyl-2-oxobutanoic acid => (R)-2,3-Dihydroxy-3-methylbutanoate. (R)-2,3-Dihydroxy-3-methylbutanoate + NADP+ <=> 3-Hydroxy-3-methyl-2-oxobutanoic acid + NADPH + H+ (R04440, EC 1.1.1.86). Catalysed by ketol-acid reductoisomerase: HPG27_312.
* Alternative to steps 2-3: (S)-2-Acetolactate => (R)-2,3-Dihydroxy-3-methylbutanoate. (R)-2,3-Dihydroxy-3-methylbutanoate + NADP+ <=> (S)-2-Acetolactate + NADPH + H+ (R04439, EC 1.1.1.86). Catalysed by ketol-acid reductoisomerase: HPG27_312.
4. (R)-2,3-Dihydroxy-3-methylbutanoate => 3-Methyl-2-oxobutanoic acid. Reaction R04441. No gene is listed for this step.
5. 3-Methyl-2-oxobutanoic acid <=> L-Valine. L-Valine + 2-Oxoglutarate <=> 3-Methyl-2-oxobutanoic acid + L-Glutamate (R01214, EC 2.6.1.42). Catalysed by branched-chain amino acid aminotransferase: HPG27_1391.
6. New starting compound: 2-Oxobutanoate => (S)-2-Aceto-2-hydroxybutanoate. Reaction R08648. No gene is listed for this step.
7. (S)-2-Aceto-2-hydroxybutanoate <=> (R)-3-Hydroxy-3-methyl-2-oxopentanoate (R05069, EC 1.1.1.86). Catalysed by ketol-acid reductoisomerase: HPG27_312.
8. (R)-3-Hydroxy-3-methyl-2-oxopentanoate => (R)-2,3-Dihydroxy-3-methylpentanoate. (R)-2,3-Dihydroxy-3-methylpentanoate + NADP+ <=> (R)-3-Hydroxy-3-methyl-2-oxopentanoate + NADPH + H+ (R05068, EC 1.1.1.86). Catalysed by ketol-acid reductoisomerase: HPG27_312.
9. (R)-2,3-Dihydroxy-3-methylpentanoate => (S)-3-Methyl-2-oxopentanoic acid. Reaction R05070. No gene is listed for this step.
10. (S)-3-Methyl-2-oxopentanoic acid <=> L-Isoleucine. L-Isoleucine + 2-Oxoglutarate <=> (S)-3-Methyl-2-oxopentanoic acid + L-Glutamate (R02199, EC 2.6.1.42). Catalysed by branched-chain amino acid aminotransferase: HPG27_1391.

[Further reactions]
* L-Aspartate => 4-Phospho-L-aspartate. ATP + L-Aspartate <=> ADP + 4-Phospho-L-aspartate (R00480, EC 2.7.2.4). Catalysed by aspartate kinase: HPG27_1173.
* 4-Phospho-L-aspartate => L-Aspartate 4-semialdehyde. L-Aspartate 4-semialdehyde + Orthophosphate + NADP+ <=> 4-Phospho-L-aspartate + NADPH + H+ (R02291, EC 1.2.1.11). Catalysed by aspartate-semialdehyde dehydrogenase: HPG27_1134.
* Links 2-Oxoglutarate + L-Phenylalanine and L-Glutamate + Phenylpyruvate. L-Phenylalanine + 2-Oxoglutarate <=> Phenylpyruvate + L-Glutamate (R00694, EC 2.6.1.1). Catalysed by aspartate aminotransferase: HPG27_632.
* Links 2-Oxoglutarate + L-Tyrosine and L-Glutamate + 3-(4-Hydroxyphenyl)pyruvate. L-Tyrosine + 2-Oxoglutarate <=> 3-(4-Hydroxyphenyl)pyruvate + L-Glutamate (R00734, EC 2.6.1.1). Catalysed by aspartate aminotransferase: HPG27_632.
* 2-Oxoglutarate => Succinyl-CoA. 2 Reduced ferredoxin + Succinyl-CoA + CO2 + 2 H+ <=> 2 Oxidized ferredoxin + 2-Oxoglutarate + CoA (R01197, EC 1.2.7.11, 1.2.7.3). Catalysed by 2-oxoglutarate/2-oxoacid ferredoxin oxidoreductase subunit alpha: korA (HPG27_549); 2-oxoglutarate/2-oxoacid ferredoxin oxidoreductase subunit beta: korB (HPG27_550); 2-oxoglutarate ferredoxin oxidoreductase subunit delta: HPG27_548; 2-oxoglutarate ferredoxin oxidoreductase subunit gamma: korC (HPG27_551).
* Pyruvate => Acetyl-CoA. 2 Reduced ferredoxin + Acetyl-CoA + CO2 + 2 H+ <=> 2 Oxidized ferredoxin + Pyruvate + CoA (R01196, EC 1.2.7.11). Catalysed by 2-oxoglutarate/2-oxoacid ferredoxin oxidoreductase subunit alpha: korA; 2-oxoglutarate/2-oxoacid ferredoxin oxidoreductase subunit beta: korB.
* Pyruvate => Acetyl-CoA. Pyruvate + CoA + Oxidized flavodoxin <=> Acetyl-CoA + CO2 + Reduced flavodoxin (R10866, EC 1.2.8.1). Catalysed by pyruvate synthase (flavodoxin) subunit A: HPG27_1052; pyruvate synthase (flavodoxin) subunit B: HPG27_1053; pyruvate synthase (flavodoxin) subunit C: HPG27_1050; pyruvate synthase (flavodoxin) subunit D: HPG27_1051.
* 2-Oxobutanoate <=> (S)-2-Aminobutanoate. (S)-2-Aminobutanoate + 2-Oxoglutarate <=> 2-Oxobutanoate + L-Glutamate (R10991, EC 2.6.1.42). Catalysed by branched-chain amino acid aminotransferase: HPG27_1391.
* Oxaloacetate <=> L-Aspartate. L-Aspartate + 2-Oxoglutarate <=> Oxaloacetate + L-Glutamate (R00355, EC 2.6.1.1). Catalysed by aspartate aminotransferase: HPG27_632.
* 4-Methyl-2-oxopentanoate <=> L-Leucine. L-Leucine + 2-Oxoglutarate <=> 4-Methyl-2-oxopentanoate + L-Glutamate (R01090, EC 2.6.1.42). Catalysed by branched-chain amino acid aminotransferase: HPG27_1391.
* Links 2-Oxo-5-methylthiopentanoic acid and Homomethionine. 2-Oxo-5-methylthiopentanoic acid + L-Amino acid <=> Homomethionine + 2-Oxo acid (R08622, EC 2.6.1.-). Catalysed by branched-chain amino acid aminotransferase: HPG27_1391.
* Links 2-Oxo-6-methylthiohexanoic acid and Dihomomethionine. 2-Oxo-6-methylthiohexanoic acid + L-Amino acid <=> Dihomomethionine + 2-Oxo acid (R08626, EC 2.6.1.-). Catalysed by branched-chain amino acid aminotransferase: HPG27_1391.

[Modules complete in this genome]
* Citrate cycle, first carbon oxidation, oxaloacetate => 2-oxoglutarate (M00010)
* Pyruvate oxidation, pyruvate => acetyl-CoA (M00307)
